One subsystem of SRR9206140.asm1 (Gibbons-Lab/2021_microbiome_course_data), a genome-scale metabolic model of an organism or community that the file does not name: 9 reactions and 6 genes.
The model file names no subsystems; reactions are grouped by the subsystem or pathway that their identifiers have in BiGG, VMH, KEGG or MetaCyc, so a group may be only a fragment of its pathway.

1. L-aminoadipate-semialdehyde dehydrogenase (NADH), EC 1.2.1.31
   L 2 Aminoadipate 6 semialdehyde + H2O + NAD+ → L 2 Aminoadipate + 2 H+ + NADH  (cytosol)

2. 2 aminoadipate transaminase, EC 2.6.1.39
   2 Oxoadipate + L-Glutamate ⇌ L 2 Aminoadipate + 2-Oxoglutarate  (cytosol)
   Genes: k141_112_4

3. 5-aminopentanoate:2-oxoglutarate aminotransferase, EC 2.6.1.48
   5-Aminopentanoate + 2-Oxoglutarate ⇌ L-Glutamate + 5-Oxopentanoate  (cytosol)
   Genes: k141_112_50

4. Glutarate-semialdehyde:NAD+ oxidoreductase, EC 1.2.1.20
   H2O + NAD+ + 5-Oxopentanoate ⇌ Glutarate + 2 H+ + NADH  (cytosol)
   Genes: k141_43_13

5. Glutaryl-CoA synthetase, EC 6.2.1.6
   ATP + CoA + Glutarate → ADP + Glutaryl-CoA mitochondria + Phosphate  (cytosol)
   Genes: k141_85_8

6. Glutaryl CoAdihydrolipoamide S succinyltransferase, EC 2.3.1.61
   S-Glutaryldihydrolipoamide + CoA ⇌ Dihydrolipoamide + Glutaryl-CoA mitochondria  (cytosol)
   Genes: k141_98_27

7. Lysine oxygenase, EC 1.13.12.2
   L-Lysine + O2 → 5-Aminopentanamide + CO2 + H2O + H+  (cytosol)

8. 5 aminopentanamide amidohydrolase
   5-Aminopentanamide + H2O + H+ → 5-Aminopentanoate + Ammonium  (cytosol)
   Genes: k141_88_9

9. 2 Oxoadipatelipoamde 2 oxidoreductase decarboxylating and acceptor succinylating, EC 1.2.4.2
   2 Oxoadipate + H+ + Lipoamide → S-Glutaryldihydrolipoamide + CO2  (cytosol)
   Genes: k141_98_27

Genes: k141_112_4, k141_88_9, k141_112_50, k141_85_8, k141_98_27, k141_43_13

Subsystem: Lysine metabolism